One subsystem of SRR9275397.asm1 (Gibbons-Lab/2021_microbiome_course_data), a genome-scale metabolic model of an organism or community that the file does not name: 5 reactions and 6 genes.
The model file names no subsystems; reactions are grouped by the subsystem or pathway that their identifiers have in BiGG, VMH, KEGG or MetaCyc, so a group may be only a fragment of its pathway.

- L-Malate + NAD+ → CO2 + NADH + Pyruvate in the cytosol. Malic enzyme (NAD) (EC 1.1.1.38, 1.1.1.39), encoded by k141_46_16.
- L-Malate + NADP+ → CO2 + NADPH + Pyruvate in the cytosol. Malic enzyme (NADP) (EC 1.1.1.40), encoded by k141_46_16.
- H2O + Diphosphate → H+ + 2 Phosphate in the cytosol. Inorganic diphosphatase (EC 3.6.1.1), encoded by k141_134_235 or k141_147_113 or k141_37_38 or k141_91_65.
- H2O + Inorganic triphosphate → H+ + Phosphate + Diphosphate in the cytosol. Inorganic triphosphatase (EC 3.6.1.25), encoded by k141_134_235 or k141_37_38.
- ATP + Oxaloacetate → ADP + CO2 + Phosphoenolpyruvate in the cytosol. Phosphoenolpyruvate carboxykinase (EC 4.1.1.49), encoded by k141_78_196.

Subsystem: Anaplerotic Reactions